Pathway: Glycolysis / Gluconeogenesis - Bacillus anthracis A16R
KEGG pathway banr00010
Organism: Bacillus anthracis A16R (Prokaryotes > Bacteria > Bacilli > Bacillus)
Derived from the reference map by orthology, which does not show that the pathway is active here.
Class: Metabolism > Carbohydrate metabolism

[Glycolysis (Embden-Meyerhof pathway), glucose => pyruvate (module M00001, complete in this genome)]
1. alpha-D-Glucose => alpha-D-Glucose 6-phosphate. ATP + alpha-D-Glucose <=> ADP + alpha-D-Glucose 6-phosphate (R01786, EC 2.7.1.2). Catalysed by glucokinase: A16R_45380.
2. alpha-D-Glucose 6-phosphate <=> D-Fructose 6-phosphate (R13199, EC 5.3.1.9). Catalysed by glucose-6-phosphate isomerase: A16R_52130.
3. D-Fructose 6-phosphate => D-Fructose 1,6-bisphosphate. ATP + D-Fructose 6-phosphate <=> ADP + D-Fructose 1,6-bisphosphate (R00756, EC 2.7.1.11). Catalysed by 6-phosphofructokinase 1: A16R_49010.
4. D-Fructose 1,6-bisphosphate <=> Glycerone phosphate + D-Glyceraldehyde 3-phosphate (R01068, EC 4.1.2.13). Catalysed by fructose-bisphosphate aldolase, class II: A16R_25770, A16R_56570.
5. Glycerone phosphate <=> D-Glyceraldehyde 3-phosphate. D-Glyceraldehyde 3-phosphate <=> Glycerone phosphate (R01015, EC 5.3.1.1). Catalysed by triosephosphate isomerase (TIM): A16R_54420.
6. D-Glyceraldehyde 3-phosphate <=> 3-Phospho-D-glyceroyl phosphate. D-Glyceraldehyde 3-phosphate + Orthophosphate + NAD+ <=> 3-Phospho-D-glyceroyl phosphate + NADH + H+ (R01061, EC 1.2.1.12, 1.2.1.59). Catalysed by glyceraldehyde 3-phosphate dehydrogenase (phosphorylating): A16R_54440; glyceraldehyde-3-phosphate dehydrogenase (NAD(P)+) (phosphorylating): A16R_48840. Alternatively: D-Glyceraldehyde 3-phosphate + Orthophosphate + NADP+ <=> 3-Phospho-D-glyceroyl phosphate + NADPH + H+ (R01063, EC 1.2.1.59). Catalysed by glyceraldehyde-3-phosphate dehydrogenase (NAD(P)+) (phosphorylating): A16R_48840.
7. 3-Phospho-D-glyceroyl phosphate <=> 3-Phospho-D-glycerate. ATP + 3-Phospho-D-glycerate <=> ADP + 3-Phospho-D-glyceroyl phosphate (R01512, EC 2.7.2.3). Catalysed by phosphoglycerate kinase: A16R_54430.
8. 3-Phospho-D-glycerate <=> 2-Phospho-D-glycerate. 2-Phospho-D-glycerate <=> 3-Phospho-D-glycerate (R01518, EC 5.4.2.11, 5.4.2.12). Catalysed by 2,3-bisphosphoglycerate-dependent phosphoglycerate mutase: A16R_39270, A16R_21380, gpmA (A16R_25460), A16R_52860, A16R_18060; 2,3-bisphosphoglycerate-independent phosphoglycerate mutase: A16R_60610.
9. 2-Phospho-D-glycerate <=> Phosphoenolpyruvate. 2-Phospho-D-glycerate <=> Phosphoenolpyruvate + H2O (R00658, EC 4.2.1.11). Catalysed by enolase 1/2/3: A16R_54390.
10. Phosphoenolpyruvate => Pyruvate. ATP + Pyruvate <=> ADP + Phosphoenolpyruvate (R00200, EC 2.7.1.40). Catalysed by pyruvate kinase: A16R_49000, A16R_34390.

[Gluconeogenesis, oxaloacetate => fructose-6P (module M00003, complete in this genome)]
1. Oxaloacetate => Phosphoenolpyruvate. ATP + Oxaloacetate <=> ADP + Phosphoenolpyruvate + CO2 (R00341, EC 4.1.1.49). Catalysed by phosphoenolpyruvate carboxykinase (ATP): A16R_60480.
2. Phosphoenolpyruvate <=> 2-Phospho-D-glycerate. Reaction R00658 (A16R_54390), as in step 9 of module M00001.
3. 2-Phospho-D-glycerate <=> 3-Phospho-D-glycerate. Reaction R01518 (A16R_39270, A16R_21380, gpmA, A16R_52860, A16R_18060, A16R_60610), as in step 8 of module M00001.
4. 3-Phospho-D-glycerate <=> 3-Phospho-D-glyceroyl phosphate. Reaction R01512 (A16R_54430), as in step 7 of module M00001.
5. 3-Phospho-D-glyceroyl phosphate <=> D-Glyceraldehyde 3-phosphate. Reaction R01061 (A16R_54440, A16R_48840), as in step 6 of module M00001. Alternatively: Reaction R01063 (A16R_48840), as in step 6 of module M00001.
6. D-Glyceraldehyde 3-phosphate <=> Glycerone phosphate. Reaction R01015 (A16R_54420), as in step 5 of module M00001.
7. Glycerone phosphate + D-Glyceraldehyde 3-phosphate <=> D-Fructose 1,6-bisphosphate. Reaction R01068 (A16R_25770, A16R_56570), as in step 4 of module M00001.
8. D-Fructose 1,6-bisphosphate => D-Fructose 6-phosphate. D-Fructose 1,6-bisphosphate + H2O <=> D-Fructose 6-phosphate + Orthophosphate (R00762, EC 3.1.3.11). Catalysed by fructose-1,6-bisphosphatase II: A16R_52780, A16R_56540.

[Pyruvate oxidation, pyruvate => acetyl-CoA (module M00307, complete in this genome)]
1. Pyruvate + Thiamin diphosphate => 2-(alpha-Hydroxyethyl)thiamine diphosphate. Pyruvate + Thiamin diphosphate <=> 2-(alpha-Hydroxyethyl)thiamine diphosphate + CO2 (R00014, EC 1.2.4.1). Catalysed by pyruvate dehydrogenase E1 component subunit alpha: A16R_42390; pyruvate dehydrogenase E1 component subunit beta: A16R_42380.
2. 2-(alpha-Hydroxyethyl)thiamine diphosphate + Enzyme N6-(lipoyl)lysine <=> [Dihydrolipoyllysine-residue acetyltransferase] S-acetyldihydrolipoyllysine + Thiamin diphosphate (R03270, EC 1.2.4.1). Catalysed by pyruvate dehydrogenase E1 component subunit alpha: A16R_42390; pyruvate dehydrogenase E1 component subunit beta: A16R_42380.
3. [Dihydrolipoyllysine-residue acetyltransferase] S-acetyldihydrolipoyllysine <=> Acetyl-CoA + Enzyme N6-(dihydrolipoyl)lysine. Acetyl-CoA + Enzyme N6-(dihydrolipoyl)lysine <=> CoA + [Dihydrolipoyllysine-residue acetyltransferase] S-acetyldihydrolipoyllysine (R02569, EC 2.3.1.12). Catalysed by pyruvate dehydrogenase E2 component (dihydrolipoyllysine-residue acetyltransferase): A16R_28500, A16R_42370.
Alternative to steps 1-3: Pyruvate => Acetyl-CoA. Pyruvate + CoA + NAD+ <=> Acetyl-CoA + CO2 + NADH + H+ (R00209, EC 1.2.1.104). Catalysed by pyruvate dehydrogenase E1 component subunit alpha: A16R_42390; pyruvate dehydrogenase E1 component subunit beta: A16R_42380; dihydrolipoyl dehydrogenase: A16R_42360, A16R_44360, A16R_28490; pyruvate dehydrogenase E2 component (dihydrolipoyllysine-residue acetyltransferase): A16R_28500, A16R_42370. Alternatively: 2 Reduced ferredoxin + Acetyl-CoA + CO2 + 2 H+ <=> 2 Oxidized ferredoxin + Pyruvate + CoA (R01196, EC 1.2.7.11). Catalysed by 2-oxoglutarate/2-oxoacid ferredoxin oxidoreductase subunit alpha: A16R_39620; 2-oxoglutarate/2-oxoacid ferredoxin oxidoreductase subunit beta: A16R_39610.
4. Enzyme N6-(dihydrolipoyl)lysine <=> Enzyme N6-(lipoyl)lysine. Enzyme N6-(dihydrolipoyl)lysine + NAD+ <=> Enzyme N6-(lipoyl)lysine + NADH + H+ (R07618, EC 1.8.1.4). Catalysed by dihydrolipoyl dehydrogenase: A16R_42360, A16R_44360, A16R_28490.

[Further reactions]
beta-D-Glucose => beta-D-Glucose 6-phosphate. ATP + beta-D-Glucose <=> ADP + beta-D-Glucose 6-phosphate (R01600, EC 2.7.1.2). Catalysed by glucokinase: A16R_45380.
alpha-D-Glucose 6-phosphate <=> beta-D-Glucose 6-phosphate (R02739, EC 5.3.1.9). Catalysed by glucose-6-phosphate isomerase: A16R_52130.
alpha-D-Glucose 6-phosphate <=> beta-D-Fructose 6-phosphate (R02740, EC 5.3.1.9). Catalysed by glucose-6-phosphate isomerase: A16R_52130.
D-Glyceraldehyde 3-phosphate => 3-Phospho-D-glycerate. D-Glyceraldehyde 3-phosphate + NADP+ + H2O <=> 3-Phospho-D-glycerate + NADPH + H+ (R01058, EC 1.2.1.9). Catalysed by glyceraldehyde-3-phosphate dehydrogenase (NADP+): A16R_09420.
Acetate => Acetyl-CoA. ATP + Acetate + CoA <=> AMP + Diphosphate + Acetyl-CoA (R00235, EC 6.2.1.1). Catalysed by acetyl-CoA synthetase: A16R_26160, A16R_49520, A16R_49710.
Acetaldehyde <=> Acetate. Acetaldehyde + NAD+ + H2O <=> Acetate + NADH + H+ (R00710, EC 1.2.1.3). Catalysed by aldehyde dehydrogenase (NAD+): A16R_13610, A16R_36620, A16R_29070.
(S)-Lactate <=> Pyruvate. (S)-Lactate + NAD+ <=> Pyruvate + NADH + H+ (R00703, EC 1.1.1.27). Catalysed by L-lactate dehydrogenase: A16R_19830, A16R_51830, A16R_53190.
Ethanol <=> Acetaldehyde. Ethanol + NAD+ <=> Acetaldehyde + NADH + H+ (R00754, EC 1.1.1.1). Catalysed by alcohol dehydrogenase: A16R_26550, A16R_36190, A16R_22840; S-(hydroxymethyl)glutathione dehydrogenase / alcohol dehydrogenase: A16R_32000; acetaldehyde dehydrogenase / alcohol dehydrogenase: A16R_46550; alcohol dehydrogenase, propanol-preferring: A16R_23300.
D-Glucose 1-phosphate <=> alpha-D-Glucose 6-phosphate (R00959, EC 5.4.2.2). Catalysed by phosphoglucomutase: A16R_52360.
D-Glucose => alpha-D-Glucose 6-phosphate. Protein N(pi)-phospho-L-histidine + D-Glucose <=> Protein histidine + alpha-D-Glucose 6-phosphate (R02738, EC 2.7.1.199). Catalysed by sugar PTS system EIIA component: A16R_56390; glucose PTS system EIICBA or EIICB component: A16R_43240.
Salicin => Salicin 6-phosphate. Protein N(pi)-phospho-L-histidine + Salicin <=> Protein histidine + Salicin 6-phosphate (R04394, EC 2.7.1.-). Catalysed by sugar PTS system EIIA component: A16R_56390.
Salicin 6-phosphate => beta-D-Glucose 6-phosphate. Salicin 6-phosphate + H2O <=> Salicyl alcohol + beta-D-Glucose 6-phosphate (R05134, EC 3.2.1.86). Catalysed by 6-phospho-beta-glucosidase: A16R_55170.
Arbutin => Arbutin 6-phosphate. Protein N(pi)-phospho-L-histidine + Arbutin <=> Protein histidine + Arbutin 6-phosphate (R05132, EC 2.7.1.-). Catalysed by sugar PTS system EIIA component: A16R_56390.
Arbutin 6-phosphate => beta-D-Glucose 6-phosphate. Arbutin 6-phosphate + H2O <=> Hydroquinone + beta-D-Glucose 6-phosphate (R05133, EC 3.2.1.86). Catalysed by 6-phospho-beta-glucosidase: A16R_55170.

[Modules complete in this genome]
Glycolysis, core module involving three-carbon compounds (M00002)
Gluconeogenesis, oxaloacetate => fructose-6P (M00003)
Glycolysis (Embden-Meyerhof pathway), glucose => pyruvate (M00001)
Pyruvate oxidation, pyruvate => acetyl-CoA (M00307)
